Saccharomyces cerevisiae_ActSeekN-O-2881.031673918169 (SandraCastilloPriego/CarveFungi): Propanoate metabolism
Organism: Saccharomyces cerevisiae
4 reactions and 2 genes.
The model file names no subsystems; reactions are grouped by the subsystem or pathway that their identifiers have in BiGG, VMH, KEGG or MetaCyc, so a group may be only a fragment of its pathway.

1. propanoyl-CoA:oxaloacetate C-propanoyltransferase (thioester-hydrolysing. 1-carboxyethyl-forming);2-methylcitrate oxaloacetate-lyase (2.3.3.5)
   water + oxaloacetate(2-) + propionyl-CoA(4-) → (2S,3S)-2-methylcitrate(3-) + coenzyme A(4-) + H+  (mitochondrion)

2. (2S.3S)-2-hydroxybutane-1.2.3-tricarboxylate hydro-lyase [(Z)-but-2-ene-1.2.3-tricarboxylate-forming] (4.2.1.79)
   (2S,3S)-2-methylcitrate(3-) ⇌ 2-methyl-cis-aconitate + water  (mitochondrion)
   Genes: NP_015326.1

3. (2S.3R)-3-Hydroxybutane-1.2.3-tricarboxylate hydro-lyase (4.2.1.99)
   2-methyl-cis-aconitate + water ⇌ (2R,3S)-2-methylisocitrate(3-)  (mitochondrion)

4. (2S.3R)-3-hydroxybutane-1.2.3-tricarboxylate pyruvate-lyase (succinate-forming) (4.1.3.30)
   (2R,3S)-2-methylisocitrate(3-) → pyruvate + succinate(2-)  (mitochondrion)
   Genes: NP_015331.1